Path2Models BMID000000141773: Benzoate degradation
Organism: Leifsonia xyli subsp. xyli (strain CTCB07)
2 reactions and 2 genes.
The model assigns no subsystems; reactions are grouped by the KEGG pathway of their KEGG reaction, so a group may be only a fragment of its pathway. Arrows are two-way because the pipeline did not curate directions.

- CoA + 3-oxoadipyl-CoA(5-) ⇌ acetyl-CoA(4-) + succinyl-CoA(5-) in the intracellular. Succinyl-CoA:acetyl-CoA C-acyltransferase (EC 2.3.1.-, 2.3.1.16, 2.3.1.174), encoded by Lxx10480. KEGG R00829.
- H(+) + NADH(2-) + benzene + dioxygen ⇌ cis-1,2-dihydrobenzene-1,2-diol + NAD(+) in the intracellular. benzene,NADH:oxygene 1,2-oxidoreductase (EC 1.14.12.3), encoded by Lxx11670. KEGG R03543.